One subsystem of acl1_transposed_filled_constrained (YahyaFarooqi/AntiGEM), a genome-scale metabolic model of Bacillus subtilis subsp. subtilis str. 168: 3 reactions and 10 genes.
The model file names no subsystems; reactions are grouped by the subsystem or pathway that their identifiers have in BiGG, VMH, KEGG or MetaCyc, so a group may be only a fragment of its pathway.

reaction | equation | compartment | EC | gene rule | PMID
Cytochrome c reductase  menaquinol 7 3 protons | 2 Ferricytochrome c C42H50FeN8O6S2 [cytosol] + H+ [cytosol] + Menaquinol 7 [cytosol] => 2 Ferrocytochrome c C42H50FeN8O6S2 [cytosol] + 3 H+ [extracellular space] + Menaquinone 7 [cytosol] | several | - | qcrA and qcrB and qcrC | -
Cytochrome c oxidase  He   2 | 2 Ferrocytochrome c C42H50FeN8O6S2 [cytosol] + 6 H+ [cytosol] + 0.5 O2 [cytosol] => 2 Ferricytochrome c C42H50FeN8O6S2 [cytosol] + H2O [cytosol] + 4 H+ [extracellular space] | several | 1.9.3.1 | ctaC and ctaD and ctaE and ctaF | -
NADH dehydrogenase  Menaquinone 7  no proton | H+ + Menaquinone 7 + Nicotinamide adenine dinucleotide - reduced => Menaquinol 7 + Nicotinamide adenine dinucleotide | cytosol | - | yutJ or ndh or yumB | -

Subsystem: Membrane bioenergetics